Vitamin B12 metabolism in Streptococcus mutans TCI 169
Subsystem of AGORA2 Streptococcus mutans TCI 169, a genome-scale metabolic model of Streptococcus mutans TCI 169, version 2.01. It holds 12 reactions and 2 genes.

1. Cobinamide adenyltransferase (CBIAT), EC 2.5.1.17
   ATP + Cobinamide + H+ ⇌ Adenosyl cobinamide + triphosphate(5-)  (cytosol)

2. Adenosyl cobinamide kinase (ADOCBIK), EC 2.7.1.156
   Adenosyl cobinamide + ATP → Adenosyl cobinamide phosphate + ADP + H+  (cytosol)

3. Adenosyl cobinamide phosphate guanyltransferase (ACBIPGT), EC 2.7.1.156
   Adenosyl cobinamide phosphate + GTP + H+ → Adenosine-GDP-cobinamide + Diphosphate  (cytosol)

4. Adenosylcobalamin 5-phosphate synthase (ADOCBLS), EC 3.1.3.73
   Adenosine-GDP-cobinamide + N1-(alpha-D-ribosyl)-5,6-dimethylbenzimidazole → Adenosylcobalamin + GMP + H+  (cytosol)

5. precorrin-8X methylmutase (CPC8MM), EC 5.4.1.2
   cobalt-precorrin 8 ⇌ Cobyrinate  (cytosol)
   Genes: K91_RS0104865 or WP_002262263.1

6. Oxygen Independent coproporphyrinogen-III oxidase (CPPPGO2), EC 1.3.99.22
   2 S-Adenosyl-L-methionine + Coproporphyrinogen III → 2 CO2 + 2 5-Deoxyadenosine + 2 L-methionine + Protoporphyrinogen IX  (cytosol)

7. protoporphyrinogen oxidase (anaerobic) (PPPGO3), EC 1.3.3.4
   3 Fumarate + Protoporphyrinogen IX → Protoporphyrin + 3 Succinate  (cytosol)

8. precorrin-8X methylmutase (PC8XM), EC 5.4.1.2
   H+ + Precorrin 8 → Hydrogenobyrinate  (cytosol)
   Genes: K91_RS0104865 or WP_002262263.1

9. alpha-ribazole 5-phosphate phosphatase (RZ5PP), EC 3.1.3.-
   N1-(5-Phospho-alpha-D-ribosyl)-5,6-dimethylbenzimidazole + H2O → phosphate + N1-(alpha-D-ribosyl)-5,6-dimethylbenzimidazole  (cytosol)

10. uroporphyrinogen methyltransferase (UPP3MT), EC 2.1.1.107
   2 S-Adenosyl-L-methionine + Uroporphyrinogen III → 2 S-Adenosyl-L-homocysteine + dihydrosirohydrochlorin + H+  (cytosol)

11. sirohydrochlorin dehydrogenase (NAD) (SHCHD2), EC 1.3.1.76, 2.1.1.107
   dihydrosirohydrochlorin + NAD+ → H+ + NADH + sirohydrochlorin  (cytosol)

12. sirohydrochlorin ferrochelatase (SHCHF), EC 2.1.1.107, 1.3.1.76, 4.99.1.4
   Fe2+ + sirohydrochlorin → 3 H+ + Siroheme  (cytosol)